One subsystem of Flavobacterium_sp__A33_bc77__testmultiplegenomes_RAST_fbamodel_SEED_model (TheMEMOLab/SalmonMicrobialGenomeAtlas_SMGA), a genome-scale metabolic model of Flavobacterium sp.: 3 reactions and 4 genes.
The model file names no subsystems; reactions are grouped by the subsystem or pathway that their identifiers have in BiGG, VMH, KEGG or MetaCyc, so a group may be only a fragment of its pathway.

- H2O2 + 2 GSH -> 2 H2O + Oxidized glutathione in the cytosol_0. Glutathione:hydrogen-peroxide oxidoreductase (EC 1.11.1.9), encoded by Flavobacterium_sp._A33_bc77__testmultiplegenomes.RAST.CDS.857.
- H2O + GSH <-> L-Glutamate + Cys-Gly in the cytosol_0. glutathione gamma glutamylaminopeptidase (EC 2.3.2.2, 3.4.19.13), encoded by Flavobacterium_sp._A33_bc77__testmultiplegenomes.RAST.CDS.762.
- H2O + Cys-Gly <-> Glycine + L-Cysteine in the cytosol_0. L cysteinylglycine dipeptidase (EC 3.4.11.1, 3.4.11.2, 3.4.11.23), encoded by Flavobacterium_sp._A33_bc77__testmultiplegenomes.RAST.CDS.1979 or Flavobacterium_sp._A33_bc77__testmultiplegenomes.RAST.CDS.694.

Subsystem: Glutathione metabolism